ModelinRefCondition_4mpetz (SystemsBioinformatics/cbmpy): Threonine and Lysine Metabolism
Organism: an organism or community that the file does not name
10 reactions.
The model file names no subsystems; reactions are grouped by the subsystem or pathway that their identifiers have in BiGG, VMH, KEGG or MetaCyc, so a group may be only a fragment of its pathway.

- ATP + L-Homoserine => ADP + H+ + O-Phospho-L-homoserine in the cytosol. homoserine kinase (EC 2.7.1.39), no gene assigned.
- H2O + O-Phospho-L-homoserine => Phosphate + L-Threonine in the cytosol. threonine synthase (EC 4.2.3.1), no gene assigned.
- H2O + N-Succinyl-LL-2,6-diaminoheptanedioate => LL-2,6-Diaminoheptanedioate + Succinate in the cytosol. succinyl-diaminopimelate desuccinylase (EC 3.5.1.18), no gene assigned.
- LL-2,6-Diaminoheptanedioate <=> meso-2,6-Diaminoheptanedioate in the cytosol. diaminopimelate epimerase (EC 5.1.1.7), no gene assigned.
- H+ + meso-2,6-Diaminoheptanedioate => CO2 + L-Lysine in the cytosol. diaminopimelate decarboxylase (EC 4.1.1.20), no gene assigned.
- H+ + L-Lysine => CO2 + 1,5-Diaminopentane in the cytosol. lysine decarboxylase (EC 4.1.1.18), no gene assigned.
- 2-Oxoglutarate + N-Succinyl-LL-2,6-diaminoheptanedioate <=> L-Glutamate + N-Succinyl-2-L-amino-6-oxoheptanedioate in the cytosol. succinyldiaminopimelate transaminase (EC 2.6.1.17), no gene assigned.
- Pyruvate + L-Aspartate 4-semialdehyde => H+ + 2 H2O + 2,3-Dihydrodipicolinate in the cytosol. dihydrodipicolinate synthase, no gene assigned.
- H+ + NADPH + 2,3-Dihydrodipicolinate => NADP+ + 2,3,4,5-Tetrahydrodipicolinate in the cytosol. dihydrodipicolinate reductase (NADPH) (EC 1.3.1.26), no gene assigned.
- H2O + 2,3,4,5-Tetrahydrodipicolinate + Succinyl-CoA => CoA + N-Succinyl-2-L-amino-6-oxoheptanedioate in the cytosol. tetrahydrodipicolinate succinylase (EC 2.3.1.117), no gene assigned.